One subsystem of Path2Models BMID000000142033, a genome-scale metabolic model of Lactobacillus delbrueckii subsp. bulgaricus (strain ATCC 11842 / DSM 20081): 11 reactions and 15 genes.
The model assigns no subsystems; reactions are grouped by the KEGG pathway of their KEGG reaction, so a group may be only a fragment of its pathway. Arrows are two-way because the pipeline did not curate directions.

reaction | equation | compartment | EC | gene rule | PMID
Acetyl-CoA:acetyl-CoA C-acetyltransferase | CoA + acetoacetyl-CoA(4-) ⇌ 2 acetyl-CoA(4-) | intracellular | 2.3.1.16, 2.3.1.9 | Ldb0879 | -
acetyl-CoA:phosphate acetyltransferase | CoA + acetyl phosphate(2-) ⇌ acetyl-CoA(4-) + phosphate | intracellular | 2.3.1.8 | Ldb0643 | -
Acetyl-CoA:carbon-dioxide ligase (ADP-forming) | H(+) + malonyl-CoA(5-) + ADP + phosphate ⇌ acetyl-CoA(4-) + ATP + bicarbonate | intracellular | 6.4.1.2 | Ldb0905 or Ldb0907 or Ldb0908 or Ldb0909 | -
ATP:acetate phosphotransferase | acetyl phosphate(2-) + ADP ⇌ acetate + ATP | intracellular | 2.7.2.1, 2.7.2.15 | Ldb0686 | -
phosphate:oxaloacetate carboxy-lyase (adding phosphate;phosphoenolpyruvate-forming) | H(+) + oxaloacetate + phosphate ⇌ CO(2) + H2O + phosphoenolpyruvate | intracellular | 4.1.1.31 | Ldb0501 | -
ATP:pyruvate,water phosphotransferase | H2O + pyruvate + ATP ⇌ 2 H(+) + AMP + phosphoenolpyruvate + phosphate | intracellular | 2.7.9.2 | Ldb0839 | -
Succinate:(acceptor) oxidoreductase | H(+) + succinate(2-) + FAD ⇌ H(+) + FADH2 + fumarate(2-) | intracellular | 1.3.5.1, 1.3.99.1 | Ldb0795 | -
(S)-malate hydro-lyase (fumarate-forming) | H2O + fumarate(2-) ⇌ (S)-malate | intracellular | 4.2.1.2 | Ldb2086 | -
5,10-methylenetetrahydrofolate:NADP+ oxidoreductase | (6R)-5,10-methylenetetrahydrofolate + NADP(+) ⇌ (6R)-5,10-methenyltetrahydrofolate + NADPH | intracellular | 1.5.1.5 | Ldb1425 | -
5,10-Methenyltetrahydrofolate 5-hydrolase (decyclizing) | H2O + (6R)-5,10-methenyltetrahydrofolate ⇌ H(+) + 10-formyltetrahydrofolate(2-) | intracellular | 3.5.4.9, 6.3.4.3 | Ldb1425 | -
Formate:tetrahydrofolate ligase (ADP-forming) | ATP + formate + (6S)-5,6,7,8-tetrahydrofolate ⇌ 10-formyltetrahydrofolate(2-) + ADP + phosphate | intracellular | 3.5.4.9, 6.3.4.3 | Ldb1020 or Ldb1436 or Ldb1437 | -

Genes: Ldb2086, Ldb0879, Ldb0643, Ldb0686, Ldb0501, Ldb0905, Ldb0907, Ldb0908, Ldb0909, Ldb0795, Ldb1425, Ldb1020, Ldb1436, Ldb1437, Ldb0839

Subsystem: Carbon fixation pathways in prokaryotes